filtered-Reactions.tbl (DriesClose/Validation-PaRMMoSaHN): Bifidobacterium shunt
Organism: an organism or community that the file does not name
34 reactions and 12 genes.

1. ATP:D-glucose 6-phosphotransferase, EC 2.7.1.1, 2.7.1.2
   D-Glucose + ATP -> H+ + ADP + D-glucose-6-phosphate  (cytosol)
   Genes: NOEMGP_13210

2. D-glucose-6-phosphate aldose-ketose-isomerase, EC 5.3.1.9
   D-glucose-6-phosphate <-> D-fructose-6-phosphate  (cytosol)
   Genes: NOEMGP_13320

3. D-Fructose 6-phosphate:D-glyceraldehyde-3-phosphate glycolaldehyde transferase, EC 2.2.1.1
   D-fructose-6-phosphate + Glyceraldehyde3-phosphate <-> D-Xylulose5-phosphate + D-Erythrose4-phosphate  (cytosol)
   Genes: NOEMGP_13215

4. D-Ribulose-5-phosphate 3-epimerase, EC 5.1.3.1
   D-Ribulose5-phosphate <-> D-Xylulose5-phosphate  (cytosol)
   Genes: NOEMGP_01975

5. Sedoheptulose-7-phosphate:D-glyceraldehyde-3-phosphate glycolaldehyde transferase, EC 2.2.1.1
   Glyceraldehyde3-phosphate + Sedoheptulose7-phosphate <-> ribose-5-phosphate + D-Xylulose5-phosphate  (cytosol)
   Genes: NOEMGP_13215

6. sedoheptulose-7-phosphate:D-glyceraldehyde-3-phosphate glycolaldehydetransferase, EC 2.2.1.1
   ribose-5-phosphate + Aminofructose 6-phosphate <-> Sedoheptulose7-phosphate + Iminoerythrose 4-phosphate  (cytosol)
   Genes: NOEMGP_13215

7. D-Sedoheptulose-7-phosphate:thiamin diphosphate glycolaldehydetransferase, EC 2.2.1.1
   TPP + Sedoheptulose7-phosphate <-> ribose-5-phosphate + 2-(1,2-Dihydroxyethyl)-TPP  (cytosol)
   Genes: NOEMGP_13215

8. D-xylulose-5-phosphate:thiamin diphosphate glycolaldehydetransferase, EC 2.2.1.1
   TPP + D-Xylulose5-phosphate <-> Glyceraldehyde3-phosphate + 2-(1,2-Dihydroxyethyl)-TPP  (cytosol)
   Genes: NOEMGP_13215

9. D-Glyceraldehyde-3-phosphate:NAD+ oxidoreductase(phosphorylating), EC 1.2.1.12
   Phosphate + NAD + Glyceraldehyde3-phosphate <-> H+ + NADH + 1,3-Bisphospho-D-glycerate  (cytosol)
   Genes: NOEMGP_21550

10. ATP:3-phospho-D-glycerate 1-phosphotransferase, EC 2.7.2.3
   ATP + 3-Phosphoglycerate <-> ADP + 1,3-Bisphospho-D-glycerate  (cytosol)
   Genes: NOEMGP_21555

11. Sedoheptulose-7-phosphate:D-glyceraldehyde-3-phosphate glycolaldehyde transferase, EC 2.2.1.1
   Glyceraldehyde3-phosphate + Sedoheptulose7-phosphate <-> D-Xylulose5-phosphate + alpha-D-Ribose 5-phosphate  (cytosol)
   Genes: NOEMGP_13215

12. beta-D-Fructose 6-phosphate:D-glyceraldehyde-3-phosphate glycolaldehyde transferase, EC 2.2.1.1
   Glyceraldehyde3-phosphate + 6-O-phosphonato-beta-D-fructofuranose <-> D-Xylulose5-phosphate + D-Erythrose4-phosphate  (cytosol)
   Genes: NOEMGP_13215

13. sedoheptulose-7-phosphate:D-glyceraldehyde-3-phosphate glycolaldehydetransferase, EC 2.2.1.1
   Aminofructose 6-phosphate + alpha-D-Ribose 5-phosphate <-> Sedoheptulose7-phosphate + Iminoerythrose 4-phosphate  (cytosol)
   Genes: NOEMGP_13215

14. D-Sedoheptulose-7-phosphate:thiamin diphosphate glycolaldehydetransferase, EC 2.2.1.1
   TPP + Sedoheptulose7-phosphate <-> 2-(1,2-Dihydroxyethyl)-TPP + alpha-D-Ribose 5-phosphate  (cytosol)
   Genes: NOEMGP_13215

15. beta-D-Glucose 6-phosphate ketol-isomerase, EC 5.3.1.9
   beta-D-Glucose 6-phosphate <-> D-fructose-6-phosphate  (cytosol)
   Genes: NOEMGP_13320

16. alpha-D-Glucose 6-phosphate ketol-isomerase, EC 5.3.1.9
   D-glucose-6-phosphate <-> beta-D-Glucose 6-phosphate  (cytosol)
   Genes: NOEMGP_13320

17. ATP:acetate phosphotransferase, EC 2.7.2.1
   ATP + Acetate <-> ADP + Acetylphosphate  (cytosol)
   Genes: NOEMGP_01590

18. 2-phospho-D-glycerate hydro-lyase (phosphoenolpyruvate-forming), EC 4.2.1.11
   2-Phospho-D-glycerate <-> H2O + Phosphoenolpyruvate  (cytosol)
   Genes: NOEMGP_00515

19. ATP:pyruvate 2-O-phosphotransferase, EC 2.7.1.40
   H+ + ADP + Phosphoenolpyruvate -> Pyruvate + ATP  (cytosol)
   Genes: NOEMGP_21165

20. (S)-Lactate:NAD+ oxidoreductase, EC 1.1.1.27
   NAD + L-Lactate <-> Pyruvate + H+ + NADH  (cytosol)
   Genes: NOEMGP_18285

21. GTP:pyruvate 2-O-phosphotransferase, EC 2.7.1.40
   H+ + Phosphoenolpyruvate + GDP -> Pyruvate + GTP  (cytosol)
   Genes: NOEMGP_21165

22. CTP:pyruvate 2-O-phosphotransferase, EC 2.7.1.40
   H+ + Phosphoenolpyruvate + CDP -> Pyruvate + CTP  (cytosol)
   Genes: NOEMGP_21165

23. UTP:pyruvate 2-O-phosphotransferase, EC 2.7.1.40
   H+ + UDP + Phosphoenolpyruvate -> Pyruvate + UTP  (cytosol)
   Genes: NOEMGP_21165

24. ITP:pyruvate 2-O-phosphotransferase, EC 2.7.1.40
   H+ + Phosphoenolpyruvate + IDP -> Pyruvate + ITP  (cytosol)
   Genes: NOEMGP_21165

25. dATP:pyruvate 2-O-phosphotransferase, EC 2.7.1.40
   H+ + Phosphoenolpyruvate + dADP -> Pyruvate + dATP  (cytosol)
   Genes: NOEMGP_21165

26. dGTP:pyruvate 2-O-phosphotransferase, EC 2.7.1.40
   H+ + Phosphoenolpyruvate + dGDP -> Pyruvate + dGTP  (cytosol)
   Genes: NOEMGP_21165

27. NTP:pyruvate O2-phosphotransferase, EC 2.7.1.40
   H+ + Phosphoenolpyruvate + NDP -> Pyruvate + NTP  (cytosol)
   Genes: NOEMGP_21165

28. 2-Phospho-D-glycerate 2,3-phosphomutase, EC 5.4.2.12
   2-Phospho-D-glycerate <-> 3-Phosphoglycerate  (cytosol)
   Genes: NOEMGP_02000 or NOEMGP_21575

29. ATP:beta-D-glucose 6-phosphotransferase, EC 2.7.1.1, 2.7.1.2
   ATP + beta-D-Glucose -> H+ + ADP + beta-D-Glucose 6-phosphate  (cytosol)
   Genes: NOEMGP_13210

30. 3-Mercaptolactate:NAD+ oxidoreductase, EC 1.1.1.27
   NAD + 3-Mercaptolactate <-> H+ + NADH + Mercaptopyruvate  (cytosol)
   Genes: NOEMGP_18285

31. 3-Phospho-D-erythronate hydro-lyase, EC 4.2.1.11
   3-Phospho-D-erythronate <-> H2O + Phosphoenol-4-deoxy-3-tetrulosonate  (cytosol)
   Genes: NOEMGP_00515

32. ATP:alpha-D-glucose 6-phosphotransferase, EC 2.7.1.1, 2.7.1.2
   ATP + ALPHA-D-GLUCOSE -> H+ + ADP + 6-O-phosphonato-alpha-D-glucopyranose  (cytosol)
   Genes: NOEMGP_13210

33. alpha-D-Glucose 6-phosphate ketol-isomerase, EC 5.3.1.9
   6-O-phosphonato-alpha-D-glucopyranose <-> 6-O-phosphonato-beta-D-fructofuranose  (cytosol)
   Genes: NOEMGP_13320

34. Ribulose Phosphate 3 Epimerase, EC 5.1.3.1
   L-ribulose-5-phosphate <-> L-Xylulose 5-phosphate  (cytosol)
   Genes: NOEMGP_01975